L-aspartate degradation II (aerobic) in an organism or community that the file does not name
Subsystem of E_rectale_ATCC33656 (cumbof/muODE), a genome-scale metabolic model of an organism or community that the file does not name. It holds 4 reactions and 3 genes.

reaction | equation | compartment | EC | gene rule | PMID
rxn00187_c0: L-Glutamate:ammonia ligase (ADP-forming) | NH3 + ATP + L-Glutamate -> Phosphate + H+ + ADP + L-Glutamine | cytosol | 6.3.1.2 | NC_012781_1_2248 or NC_012781_1_609 | -
rxn00347_c0: L-Aspartate ammonia-lyase | L-Aspartate -> NH3 + Fumarate | cytosol | 3.5.1.38, 3.5.1.2 | NC_012781_1_1277 | -
rxn31278_c0: glutamine synthetase, putative | NH3 + ATP + Undecaprenyl-diphospho-N-acetylmuramoyl-(N-acetylglucosamine)-L-alanyl-D-glutamyl-L-lysyl-D-alanyl-D-alanine -> Phosphate + H+ + ADP + Undecaprenyl-diphospho-N-acetylmuramoyl-(N-acetylglucosamine)-L-alanyl-D-glutaminyl-L-lysyl-D-alanyl-D-alanine | cytosol | 6.3.1.2 | NC_012781_1_2248 or NC_012781_1_609 | -
rxn31279_c0: glutamine synthetase, putative | NH3 + ATP + Undecaprenyl-diphospho-N-acetylmuramoyl--N-acetylglucosamine-L-ala-D-glu-meso-2-6-diaminopimeloyl-D-ala-D-ala -> Phosphate + H+ + ADP + Undecaprenyl-diphospho-N-acetylmuramoyl-(N-acetylglucosamine)-L-alanyl-D-glutaminyl-meso-2,6-diaminopimeloyl-D-alanyl-D-alanine | cytosol | 6.3.1.2 | NC_012781_1_2248 or NC_012781_1_609 | -